# Pentose phosphate pathway - Pseudomonas chlororaphis subsp. piscium
KEGG pathway pchp00030
Organism: Pseudomonas chlororaphis subsp. piscium (Prokaryotes > Bacteria > other Gammaproteobacteria > Pseudomonas)
The steps and any description are KEGG's general ones. This genome's genes are matched to them by orthology.
Only part of this genome's gene assignments is listed here.
Class: Metabolism > Carbohydrate metabolism

[Pentose phosphate pathway (Pentose phosphate cycle) (module M00004, complete in this genome)]
1. beta-D-Glucose 6-phosphate => D-Glucono-1,5-lactone 6-phosphate. beta-D-Glucose 6-phosphate + NADP+ <=> D-Glucono-1,5-lactone 6-phosphate + NADPH + H+ (R02736, EC 1.1.1.363, 1.1.1.49). Catalysed by glucose-6-phosphate 1-dehydrogenase: C4K32_4796. Alternatively: beta-D-Glucose 6-phosphate + NAD+ <=> D-Glucono-1,5-lactone 6-phosphate + NADH + H+ (R10907, EC 1.1.1.363). Catalysed by glucose-6-phosphate 1-dehydrogenase: C4K32_4796.
2. D-Glucono-1,5-lactone 6-phosphate => 6-Phospho-D-gluconate. D-Glucono-1,5-lactone 6-phosphate + H2O <=> 6-Phospho-D-gluconate (R02035, EC 3.1.1.31). Catalysed by 6-phosphogluconolactonase: C4K32_4795; 6-phosphogluconolactonase: C4K32_2826.
3. 6-Phospho-D-gluconate => D-Ribulose 5-phosphate. 6-Phospho-D-gluconate + NADP+ <=> D-Ribulose 5-phosphate + CO2 + NADPH + H+ (R01528, EC 1.1.1.44). Catalysed by 6-phosphogluconate dehydrogenase: C4K32_2975. Alternatively: 6-Phospho-D-gluconate + NAD+ <=> D-Ribulose 5-phosphate + CO2 + NADH + H+ (R10221, EC 1.1.1.343). Catalysed by 6-phosphogluconate dehydrogenase: C4K32_2975.
4. D-Ribulose 5-phosphate <=> D-Xylulose 5-phosphate (R01529, EC 5.1.3.1). Catalysed by ribulose-phosphate 3-epimerase: C4K32_5687.
5. From the product of step 3: D-Ribulose 5-phosphate <=> D-Ribose 5-phosphate. D-Ribose 5-phosphate <=> D-Ribulose 5-phosphate (R01056, EC 5.3.1.6). Catalysed by ribose 5-phosphate isomerase A: C4K32_5978; ribose 5-phosphate isomerase B: C4K32_3779.
6. D-Ribose 5-phosphate + D-Xylulose 5-phosphate <=> Sedoheptulose 7-phosphate + D-Glyceraldehyde 3-phosphate. Sedoheptulose 7-phosphate + D-Glyceraldehyde 3-phosphate <=> D-Ribose 5-phosphate + D-Xylulose 5-phosphate (R01641, EC 2.2.1.1). Catalysed by transketolase: C4K32_5866.
7. Sedoheptulose 7-phosphate + D-Glyceraldehyde 3-phosphate <=> D-Erythrose 4-phosphate + D-Fructose 6-phosphate (R08575, EC 2.2.1.2). Catalysed by transaldolase: C4K32_2069.
8. D-Erythrose 4-phosphate + D-Xylulose 5-phosphate <=> D-Fructose 6-phosphate + D-Glyceraldehyde 3-phosphate. D-Fructose 6-phosphate + D-Glyceraldehyde 3-phosphate <=> D-Erythrose 4-phosphate + D-Xylulose 5-phosphate (R01067, EC 2.2.1.1). Catalysed by transketolase: C4K32_5866.
9. D-Fructose 6-phosphate <=> alpha-D-Glucose 6-phosphate. alpha-D-Glucose 6-phosphate <=> D-Fructose 6-phosphate (R13199, EC 5.3.1.9). Catalysed by glucose-6-phosphate isomerase: C4K32_5351.
10. alpha-D-Glucose 6-phosphate <=> beta-D-Glucose 6-phosphate (R02739, EC 5.3.1.9). Catalysed by glucose-6-phosphate isomerase: C4K32_5351.

[Entner-Doudoroff pathway, glucose-6P => glyceraldehyde-3P + pyruvate (module M00008, complete in this genome)]
1. beta-D-Glucose 6-phosphate => D-Glucono-1,5-lactone 6-phosphate. Reaction R02736 (C4K32_4796), as in step 1 of module M00004.
2. D-Glucono-1,5-lactone 6-phosphate => 6-Phospho-D-gluconate. Reaction R02035 (C4K32_4795, C4K32_2826), as in step 2 of module M00004.
3. 6-Phospho-D-gluconate => 2-Dehydro-3-deoxy-6-phospho-D-gluconate. 6-Phospho-D-gluconate <=> 2-Dehydro-3-deoxy-6-phospho-D-gluconate + H2O (R02036, EC 4.2.1.12). Catalysed by phosphogluconate dehydratase: C4K32_4809.
4. 2-Dehydro-3-deoxy-6-phospho-D-gluconate <=> D-Glyceraldehyde 3-phosphate + Pyruvate (R05605, EC 4.1.2.14). Catalysed by 2-dehydro-3-deoxyphosphogluconate aldolase / (4S)-4-hydroxy-2-oxoglutarate aldolase: C4K32_4794.

[Further reactions]
D-Fructose 1,6-bisphosphate <=> D-Glyceraldehyde 3-phosphate. D-Fructose 1,6-bisphosphate <=> Glycerone phosphate + D-Glyceraldehyde 3-phosphate (R01068, EC 4.1.2.13). Catalysed by fructose-bisphosphate aldolase, class II: C4K32_5861.
D-Ribose 5-phosphate <=> 5-Phospho-alpha-D-ribose 1-diphosphate. ATP + D-Ribose 5-phosphate <=> AMP + 5-Phospho-alpha-D-ribose 1-diphosphate (R01049, EC 2.7.6.1). Catalysed by ribose-phosphate pyrophosphokinase: C4K32_5230.
2-Dehydro-3-deoxy-D-gluconate => 2-Dehydro-3-deoxy-6-phospho-D-gluconate. ATP + 2-Dehydro-3-deoxy-D-gluconate <=> ADP + 2-Dehydro-3-deoxy-6-phospho-D-gluconate (R01541, EC 2.7.1.45). Catalysed by 2-dehydro-3-deoxygluconokinase: C4K32_3749.
6-Phospho-D-gluconate => 6-Phospho-2-dehydro-D-gluconate. 6-Phospho-D-gluconate + NAD+ <=> 6-Phospho-2-dehydro-D-gluconate + NADH + H+ (R02032, EC 1.1.1.43). Catalysed by phosphogluconate 2-dehydrogenase: C4K32_3427.
6-Phospho-D-gluconate => 6-Phospho-2-dehydro-D-gluconate. 6-Phospho-D-gluconate + NADP+ <=> 6-Phospho-2-dehydro-D-gluconate + NADPH + H+ (R02034, EC 1.1.1.43). Catalysed by phosphogluconate 2-dehydrogenase: C4K32_3427.
D-Glyceraldehyde 3-phosphate => 3-Phospho-D-glycerate. D-Glyceraldehyde 3-phosphate + NADP+ + H2O <=> 3-Phospho-D-glycerate + NADPH + H+ (R01058, EC 1.2.1.9). Catalysed by glyceraldehyde-3-phosphate dehydrogenase (NADP+): C4K32_3873.
D-Fructose 1,6-bisphosphate => D-Fructose 6-phosphate. D-Fructose 1,6-bisphosphate + H2O <=> D-Fructose 6-phosphate + Orthophosphate (R00762, EC 3.1.3.11). Catalysed by fructose-1,6-bisphosphatase I: C4K32_0405.
alpha-D-Glucose 6-phosphate <=> beta-D-Fructose 6-phosphate (R02740, EC 5.3.1.9). Catalysed by glucose-6-phosphate isomerase: C4K32_5351.
D-Gluconic acid => 6-Phospho-D-gluconate. ATP + D-Gluconic acid <=> ADP + 6-Phospho-D-gluconate (R01737, EC 2.7.1.12). Catalysed by gluconokinase: C4K32_4757.
D-Gluconic acid <=> 2-Keto-D-gluconic acid. D-Gluconic acid + NADP+ <=> 2-Keto-D-gluconic acid + NADPH + H+ (R01739, EC 1.1.1.215). Catalysed by glyoxylate/hydroxypyruvate/2-ketogluconate reductase: C4K32_1076.
2-Keto-D-gluconic acid => 6-Phospho-2-dehydro-D-gluconate. ATP + 2-Keto-D-gluconic acid <=> ADP + 6-Phospho-2-dehydro-D-gluconate (R02658, EC 2.7.1.13). Catalysed by dehydrogluconokinase: C4K32_3425.
D-Gluconic acid => 2-Keto-D-gluconic acid. D-Gluconic acid + FAD <=> 2-Keto-D-gluconic acid + FADH2 (R01741, EC 1.1.99.3). Catalysed by gluconate 2-dehydrogenase alpha chain: C4K32_0053; gluconate 2-dehydrogenase gamma chain: C4K32_0052.
D-Glycerate => 2-Phospho-D-glycerate. D-Glycerate + ATP <=> 2-Phospho-D-glycerate + ADP (R08572, EC 2.7.1.165). Catalysed by glycerate 2-kinase: C4K32_1767.
D-Ribose <=> D-Ribose 5-phosphate. ATP + D-Ribose <=> ADP + D-Ribose 5-phosphate (R01051, EC 2.7.1.15). Catalysed by ribokinase: C4K32_2144.
alpha-D-Ribose 1-phosphate <=> D-Ribose 5-phosphate (R01057, EC 5.4.2.2). Catalysed by phosphoglucomutase: C4K32_3358; phosphomannomutase / phosphoglucomutase: C4K32_6133.
2-Amino-2-deoxy-D-gluconate => 2-Dehydro-3-deoxy-D-gluconate. 2-Amino-2-deoxy-D-gluconate <=> 2-Dehydro-3-deoxy-D-gluconate + Ammonia (R01544, EC 4.3.1.9). Catalysed by glucosaminate ammonia-lyase: C4K32_1027.
Deoxyribose <=> 2-Deoxy-D-ribose 5-phosphate. 2-Deoxy-D-ribose 5-phosphate + ADP <=> Deoxyribose + ATP (R02750, EC 2.7.1.15). Catalysed by ribokinase: C4K32_2144.
D-Glucose => D-Glucono-1,5-lactone. D-Glucose + Ubiquinone <=> D-Glucono-1,5-lactone + Ubiquinol (R06620, EC 1.1.5.2). Catalysed by quinoprotein glucose dehydrogenase: C4K32_5029.
D-Ribose 1,5-bisphosphate => 5-Phospho-alpha-D-ribose 1-diphosphate. D-Ribose 1,5-bisphosphate + ATP <=> 5-Phospho-alpha-D-ribose 1-diphosphate + ADP (R06836, EC 2.7.4.23). Catalysed by ribose 1,5-bisphosphokinase: C4K32_4677.

[Modules complete in this genome]
Pentose phosphate pathway (Pentose phosphate cycle) (M00004)
PRPP biosynthesis, ribose-5P => PRPP (M00005)
Pentose phosphate pathway, oxidative phase, glucose-6P => ribulose-5P (M00006)
Pentose phosphate pathway, non-oxidative phase, fructose-6P => ribose-5P (M00007)
Entner-Doudoroff pathway, glucose-6P => glyceraldehyde-3P + pyruvate (M00008)
